iMR1_799_xml (uditakankananonononono/mega27-02-virtual-cell): "Pyruvate Metabolism"
Organism: Shewanella oneidensis MR-1
6 reactions and 8 genes.

1. acetaldehyde dehydrogenase (acetylating)
   Acetaldehyde + Coenzyme A + Nicotinamide adenine dinucleotide => Acetyl-CoA + H+ + Nicotinamide adenine dinucleotide - reduced  (cytosol)
   Genes: SO2136

2. Formate C-acetyltransferase, EC 2.3.1.54
   Coenzyme A + Pyruvate <=> Acetyl-CoA + Formate  (cytosol)
   Genes: SO2913 and SO2912

3. phosphotransacetylase
   Acetyl-CoA + Phosphate <=> Acetyl phosphate + Coenzyme A  (cytosol)
   Genes: SO2916

4. acetate kinase
   Acetate + ATP <=> Acetyl phosphate + ADP  (cytosol)
   Genes: SO3613 or SO2915

5. acetyl-CoA synthetase, EC 6.2.1.1
   Acetate + ATP + Coenzyme A => Acetyl-CoA + AMP + Diphosphate  (cytosol)
   Genes: SO2743

6. D-lactate dehydrogenase
   H+ + Nicotinamide adenine dinucleotide - reduced + Pyruvate => D-Lactate + Nicotinamide adenine dinucleotide  (cytosol)
   Genes: SO0968